One subsystem of EMBL GEMs Pseudomonas otitidis DSM 17224, a genome-scale metabolic model of Pseudomonas otitidis DSM 17224: 15 reactions and 21 genes.
The model file names no subsystems; reactions are grouped by the subsystem or pathway that their identifiers have in BiGG, VMH, KEGG or MetaCyc, so a group may be only a fragment of its pathway.

reaction | equation | compartment | EC | gene rule | PMID
Alanyl aminopeptidase (cys-gly) | Cys-Gly + H2O -> L-Cysteine + Glycine | cytosol | 3.4.13.18 | WP_074968428.1 or WP_074970851.1 or WP_074970863.1 | -
Cysteine synthase  Thiosulfate | O-Acetyl-L-serine + Reduced thioredoxin + Thiosulfate <-> Acetate + L-Cysteine + H+ + Sulfite + Oxidized thioredoxin | cytosol | 2.5.1.47, 2.5.1.49, 4.2.99.8 | PotMrB4_RS18860 | -
Cysteine Desulfhydrase | L-Cysteine + H2O -> Hydrogen sulfide + Ammonium + Pyruvate | cytosol | 4.4.1.8 | WP_074972343.1 or WP_074972346.1 | -
Cysteine synthase | O-Acetyl-L-serine + Hydrogen sulfide -> Acetate + L-Cysteine + H+ | cytosol | 2.5.1.65 | cysM or PotMrB4_RS18860 or WP_074968705.1 or WP_074969165.1 | -
Cysteine desulfurase | L-Cysteine -> L-Alanine + Sulfur | cytosol | - | WP_074970863.1 | -
Cysteine synthase | O-Acetyl-L-serine + Hydrogen sulfide -> Acetate + L-Cysteine | cytosol | 2.5.1.47, 2.5.1.65 | PotMrB4_RS18860 | -
Sulfite reductase  NADPH2 | 5 H+ + 3 Nicotinamide adenine dinucleotide phosphate - reduced + Sulfite -> 3 H2O + Hydrogen sulfide + 3 Nicotinamide adenine dinucleotide phosphate | cytosol | 1.8.1.2 | WP_074970187.1 | -
Sulfate adenyltransferase | ATP + GTP + H2O + Sulfate -> Adenosine 5'-phosphosulfate + GDP + Phosphate + Diphosphate | cytosol | 2.7.7.4 | WP_083422505.1 | -
Adenylyl-sulfate kinase | Adenosine 5'-phosphosulfate + ATP -> ADP + H+ + 3'-Phosphoadenylyl sulfate | cytosol | 2.7.1.25 | WP_044413269.1 or WP_074972786.1 or WP_083422436.1 | -
Phosphoadenylyl-sulfate reductase (thioredoxin) | 3'-Phosphoadenylyl sulfate + Reduced thioredoxin -> 2 H+ + Adenosine 3',5'-bisphosphate + Sulfite + Oxidized thioredoxin | cytosol | 1.8.4.8 | trxA | -
3',5'-bisphosphate nucleotidase | H2O + Adenosine 3',5'-bisphosphate -> AMP + Phosphate | cytosol | 3.1.3.7 | WP_074972270.1 | -
Phosphoadenylyl-sulfate reductase (glutaredoxin) | Glutaredoxin (reduced) + 3'-Phosphoadenylyl sulfate -> Glutaredoxin (oxidized) + 2 H+ + Adenosine 3',5'-bisphosphate + Sulfite | cytosol | 1.8.4.8 | grxD | -
Serine O-acetyltransferase | Acetyl-CoA + L-Serine <-> O-Acetyl-L-serine + Coenzyme A | cytosol | 2.3.1.30 | PotMrB4_RS18855 or epsC or WP_074970861.1 | -
O-acetyl-L-serine sulfhydrylase | O-Acetyl-L-serine + Thiosulfate -> Acetate + S-Sulfo-L-cysteine | cytosol | 2.5.1.47 | WP_044408144.1 or PotMrB4_RS18860 | -
S-sulfo-L-cysteine sulfite lyase | 2 Reduced glutathione + S-Sulfo-L-cysteine -> L-Cysteine + Oxidized glutathione + H+ + Sulfite | cytosol | - | - | -

Subsystem: Cysteine Metabolism